Citrate cycle (TCA cycle) in Helicobacter pylori (strain F57)
Subsystem of Path2Models BMID000000142779, a genome-scale metabolic model of Helicobacter pylori (strain F57). It holds 18 reactions and 15 genes.
The model assigns no subsystems; reactions are grouped by the KEGG pathway of their KEGG reaction, so a group may be only a fragment of its pathway. Arrows are two-way because the pipeline did not curate directions.

1. oxalosuccinate carboxy-lyase (2-oxoglutarate-forming), EC 1.1.1.41, 1.1.1.42, 4.1.1.-
   H(+) + oxalatosuccinate(3-) <=> CO(2) + 2-oxoglutarate  (intracellular)
   Genes: HPF57_1317
   KEGG R00268

2. 2-oxoglutarate:ferredoxin oxidoreductase (decarboxylating), EC 1.2.7.3
   2 H(+) + CO(2) + 2 reduced ferredoxin + succinyl-CoA(5-) <=> CoA + 2 oxidized ferredoxin + 2-oxoglutarate  (intracellular)
   Genes: HPF57_0614 or HPF57_0615 or HPF57_0616 or HPF57_0617
   KEGG R01197

3. Isocitrate:NAD+ oxidoreductase (decarboxylating), EC 1.1.1.286, 1.1.1.41
   NAD(+) + isocitrate(3-) <=> NADH(2-) + CO(2) + 2-oxoglutarate  (intracellular)
   Genes: HPF57_1317
   KEGG R00709

4. R00621, EC 1.2.4.2
   2 H(+) + 2-oxoglutarate + Thiamine diphosphate <=> CO(2) + 3-Carboxy-1-hydroxypropyl-ThPP  (intracellular)
   Genes: HPF57_0614 or HPF57_0615 or HPF57_0616 or HPF57_0617
   KEGG R00621

5. R03316, EC 1.2.4.2
   [Dihydrolipoyllysine-residue succinyltransferase] S-succinyldihydrolipoyllysine + Thiamine diphosphate <=> 3-Carboxy-1-hydroxypropyl-ThPP + Enzyme N6-(lipoyl)lysine  (intracellular)
   Genes: HPF57_0614 or HPF57_0615 or HPF57_0616 or HPF57_0617
   KEGG R03316

6. enzyme N6-(dihydrolipoyl)lysine:NAD+ oxidoreductase, EC 1.8.1.4
   H(+) + NADH(2-) + Enzyme N6-(lipoyl)lysine <=> dihydrolipoylprotein + NAD(+)  (intracellular)
   Genes: HPF57_0614 or HPF57_0615 or HPF57_0616 or HPF57_0617 or HPF57_1071 or HPF57_1072 or HPF57_1073 or HPF57_1074
   KEGG R07618

7. succinyl-CoA:enzyme N6-(dihydrolipoyl)lysine S-succinyltransferase, EC 2.3.1.61
   dihydrolipoylprotein + succinyl-CoA(5-) <=> CoA + [Dihydrolipoyllysine-residue succinyltransferase] S-succinyldihydrolipoyllysine  (intracellular)
   Genes: HPF57_0614 or HPF57_0615 or HPF57_0616 or HPF57_0617
   KEGG R02570

8. acetyl-CoA:enzyme N6-(dihydrolipoyl)lysine S-acetyltransferase, EC 2.3.1.12
   dihydrolipoylprotein + acetyl-CoA(4-) <=> CoA + [Dihydrolipoyllysine-residue acetyltransferase] S-acetyldihydrolipoyllysine  (intracellular)
   Genes: HPF57_1071 or HPF57_1072 or HPF57_1073 or HPF57_1074
   KEGG R02569

9. R03270, EC 1.2.4.1
   H(+) + [Dihydrolipoyllysine-residue acetyltransferase] S-acetyldihydrolipoyllysine + Thiamine diphosphate <=> 2-Hydroxyethyl-ThPP + Enzyme N6-(lipoyl)lysine  (intracellular)
   Genes: HPF57_1071 or HPF57_1072 or HPF57_1073 or HPF57_1074
   KEGG R03270

10. pyruvate:thiamin diphosphate acetaldehydetransferase (decarboxylating), EC 1.2.4.1, 2.2.1.6, 4.1.1.1
   H(+) + H(+) + pyruvate + Thiamine diphosphate <=> CO(2) + 2-Hydroxyethyl-ThPP  (intracellular)
   Genes: HPF57_1071 or HPF57_1072 or HPF57_1073 or HPF57_1074
   KEGG R00014

11. pyruvate:ferredoxin 2-oxidoreductase (CoA-acetylating), EC 1.2.7.-, 1.2.7.1
   H(+) + CO(2) + reduced ferredoxin + acetyl-CoA(4-) <=> CoA + oxidized ferredoxin + pyruvate  (intracellular)
   Genes: HPF57_1071 or HPF57_1072 or HPF57_1073 or HPF57_1074
   KEGG R01196

12. Isocitrate:NADP+ oxidoreductase, EC 1.1.1.42
   H(+) + oxalatosuccinate(3-) + NADPH <=> NADP(+) + isocitrate(3-)  (intracellular)
   Genes: HPF57_1317
   KEGG R01899

13. isocitrate hydro-lyase (cis-aconitate-forming), EC 4.2.1.3
   H2O + cis-aconitate(3-) <=> isocitrate(3-)  (intracellular)
   Genes: HPF57_0801
   KEGG R01900

14. citrate hydro-lyase (cis-aconitate-forming), EC 4.2.1.3, 4.2.1.4
   H2O + cis-aconitate(3-) <=> citrate  (intracellular)
   Genes: HPF57_0801
   KEGG R01325

15. acetyl-CoA:oxaloacetate C-acetyltransferase (thioester-hydrolysing), EC 2.3.3.1, 2.3.3.3, 4.1.3.7
   H2O + acetyl-CoA(4-) + oxaloacetate <=> H(+) + CoA + citrate  (intracellular)
   Genes: HPF57_1318
   KEGG R00351

16. acetyl-CoA:oxaloacetate C-acetyltransferase [(pro-S)-carboxymethyl-forming, ADP-phosphorylating], EC 2.3.3.8, 4.1.3.6
   CoA + citrate + ATP <=> acetyl-CoA(4-) + oxaloacetate + ADP + phosphate  (intracellular)
   Genes: HPF57_1318
   KEGG R00352

17. Succinate:ubiquinone oxidoreductase, EC 1.3.5.1
   succinate(2-) + Ubiquinone <=> Ubiquinol + fumarate(2-)  (intracellular)
   Genes: HPF57_0209 or HPF57_0210 or HPF57_0211
   KEGG R02164

18. (S)-malate hydro-lyase (fumarate-forming), EC 4.2.1.2
   H2O + fumarate(2-) <=> (S)-malate  (intracellular)
   Genes: HPF57_1281
   KEGG R01082

Genes: HPF57_1071, HPF57_1072, HPF57_1073, HPF57_1074, HPF57_0614, HPF57_0615, HPF57_0616, HPF57_0617, HPF57_1317, HPF57_1281, HPF57_0801, HPF57_1318, HPF57_0209, HPF57_0210, HPF57_0211